SRR9220387.asm1 (Gibbons-Lab/2021_microbiome_course_data): Xylan Metabolism
Organism: an organism or community that the file does not name
4 reactions and 1 gene.
The model file names no subsystems; reactions are grouped by the subsystem or pathway that their identifiers have in BiGG, VMH, KEGG or MetaCyc, so a group may be only a fragment of its pathway.

reaction | equation | compartment | EC | gene rule | PMID
GLCURS1: Alpha-glucuronidase, de-branching xylan | H2O + Xylan (4 backbone units, 1 glcur side chain) ⇌ D-Glucuronate + Xylotetraose | cytosol | - | - | -
XYLOS1: Exo-xylosidase | 3 H2O + Xylotetraose ⇌ 4 D-Xylose | cytosol | - | k141_147_79 | -
XYLOS2: Exo-xylosidase | 2 H2O + Xylotriose ⇌ 3 D-Xylose | cytosol | - | k141_147_79 | -
XYLOS3: Exo-xylosidase | H2O + Xylobiose ⇌ 2 D-Xylose | cytosol | - | k141_147_79 | -